O-Antigen nucleotide sugar biosynthesis - Acidovorax sp. RAC01
KEGG pathway acra00541
Organism: Acidovorax sp. RAC01 (Prokaryotes > Bacteria > Betaproteobacteria > Acidovorax)
Genes are placed on KEGG's reference pathway by orthology. The organism may not use every step.
Class: Metabolism > Glycan biosynthesis and metabolism

dTDP-L-Rha biosynthesis, Glc-1P => dTDP-L-Rha (module M00793, complete in this genome)
Step 1: D-Glucose 1-phosphate => dTDP-glucose. dTTP + D-Glucose 1-phosphate <=> Diphosphate + dTDP-glucose (R02328, EC 2.7.7.24). Catalysed by glucose-1-phosphate thymidylyltransferase: rfbA (BSY15_2036).
Step 2: dTDP-glucose => dTDP-4-oxo-6-deoxy-D-glucose. dTDP-glucose <=> dTDP-4-oxo-6-deoxy-D-glucose + H2O (R06513, EC 4.2.1.46). Catalysed by dTDP-glucose 4,6-dehydratase: rfbB (BSY15_2034).
Step 3: dTDP-4-oxo-6-deoxy-D-glucose <=> dTDP-4-dehydro-beta-L-rhamnose (R06514, EC 5.1.3.13). Catalysed by dTDP-4-dehydrorhamnose 3,5-epimerase: rfbC (BSY15_2037).
Step 4: dTDP-4-dehydro-beta-L-rhamnose => dTDP-L-rhamnose. dTDP-L-rhamnose + NADP+ <=> dTDP-4-dehydro-beta-L-rhamnose + NADPH + H+ (R02777, EC 1.1.1.133). Catalysed by dTDP-4-dehydrorhamnose reductase: rfbD (BSY15_2035).

Further reactions
UDP-N-acetyl-alpha-D-glucosamine => UDP-2-acetamido-4-dehydro-2,6-dideoxyglucose. UDP-N-acetyl-alpha-D-glucosamine <=> UDP-2-acetamido-4-dehydro-2,6-dideoxyglucose + H2O (R10266, EC 4.2.1.135). Catalysed by UDP-N-acetylglucosamine 4,6-dehydratase: BSY15_2623.
UDP-glucose => UDP-glucuronate. UDP-glucose + H2O + 2 NAD+ <=> UDP-glucuronate + 2 NADH + 2 H+ (R00286, EC 1.1.1.22). Catalysed by UDPglucose 6-dehydrogenase: BSY15_2617.
CDP-4-dehydro-6-deoxy-D-glucose => CDP-4-dehydro-3,6-dideoxy-D-glucose. CDP-4-dehydro-3,6-dideoxy-D-glucose + NAD+ + H2O <=> CDP-4-dehydro-6-deoxy-D-glucose + NADH + H+ (R03391, EC 1.17.1.1). Catalysed by CDP-4-dehydro-6-deoxyglucose reductase, E3: BSY15_447.
CDP-4-dehydro-6-deoxy-D-glucose => CDP-4-dehydro-3,6-dideoxy-D-glucose. CDP-4-dehydro-3,6-dideoxy-D-glucose + NADP+ + H2O <=> CDP-4-dehydro-6-deoxy-D-glucose + NADPH + H+ (R03392, EC 1.17.1.1). Catalysed by CDP-4-dehydro-6-deoxyglucose reductase, E3: BSY15_447.
D-Glucose 1-phosphate <=> UDP-glucose. UTP + D-Glucose 1-phosphate <=> Diphosphate + UDP-glucose (R00289, EC 2.7.7.9). Catalysed by UTP--glucose-1-phosphate uridylyltransferase: galU (BSY15_420).
N-Acetyl-alpha-D-glucosamine 1-phosphate => UDP-N-acetyl-alpha-D-glucosamine. UTP + N-Acetyl-alpha-D-glucosamine 1-phosphate <=> Diphosphate + UDP-N-acetyl-alpha-D-glucosamine (R00416, EC 2.7.7.23). Catalysed by bifunctional UDP-N-acetylglucosamine pyrophosphorylase / glucosamine-1-phosphate N-acetyltransferase: glmU (BSY15_823).

Other genes on the map
galE (BSY15_723): UDP-glucose 4-epimerase GalE [K01784; EC 5.1.3.2]
BSY15_2058: NAD dependent epimerase/dehydratase family protein [K01784; EC 5.1.3.2]
BSY15_3592: hypothetical protein [K01840; EC 5.4.2.8]

Modules complete in this genome
CMP-KDO biosynthesis, ribulose-5P => CMP-KDO (M00063)
dTDP-L-Rha biosynthesis, Glc-1P => dTDP-L-Rha (M00793)
